One subsystem of Model Exported from COBRA Toolbox (hongzhonglu/yeast_GEM_multi_omics_analysis), a genome-scale metabolic model of Saccharomyces cerevisiae S288C: 19 reactions and 28 genes.

1. hydrogen peroxide reductase (thioredoxin)
   H+ + hydrogen peroxide + TRX1 => 2 H2O + TRX1 disulphide  (cytoplasm)
   Genes: (TRX2 and AHP1) or (TRX1 and AHP1)
   Note: MetaNetX ID curated (PR #220) | model.S(608,437) curated (PR #222)

2. thioredoxin
   H+ + hydrogen peroxide + TRX1 => 2 H2O + TRX1 disulphide  (cytoplasm)
   Genes: (TRX2 and DOT5) or (DOT5 and TRX1)
   Note: MetaNetX ID curated (PR #220) | model.S(607,795) curated (PR #222)

3. thioredoxin reductase (NADPH)
   NADPH + TRX1 disulphide => NADP(+) + TRX1  (cytoplasm)
   Genes: (TRR1 and TRX2) or (TRR1 and TRX1) or TRR1
   Note: alternative MetaNetX ID MNXR137353 (PR #220) | model.S(601,796) curated (PR #222)

4. Glutathione S-transferase 1 (EC 2.5.1.18) (GST-I)
   RX + glutathione <=> HX + R-S-glutathione  (cytoplasm)
   Genes: GTT1
   Note: added after new annotation (PR #142) | MetaNetX ID curated (PR #220)

5. Cys-Gly metallodipeptidase DUG1 (EC 3.4.13.-) (Deficient in utilization of glutathione protein 1) (GSH degradosomal complex subunit DUG1)
   H2O + R-S-Cysteinylglycine <=> L-glycine + S-Substituted L-cysteine  (cytoplasm)
   Genes: DUG1
   Note: added after new annotation (PR #142)

6. glutathione synthetase
   ATP + L-gamma-glutamyl-L-cysteine + L-glycine => ADP + glutathione + H+ + phosphate  (cytoplasm)
   Genes: GSH2

7. g-glutamyltransferase
   glutathione + L-alanine => L-cysteinylglycine + L-gamma-glutamyl-L-alanine  (cytoplasm)
   Genes: ECM38

8. L-cysteinylglycine dipeptidase
   H2O + L-cysteinylglycine <=> L-cysteine + L-glycine  (cytoplasm)
   Genes: DUG1
   Note: added after new annotation (PR #142)

9. Deaminated glutathione amidase (dGSH amidase) (EC 3.5.1.-) (Nitrilase homolog 1)
   H2O + N-(4-oxoglutarate)-L-cysteinylglycine <=> 2-oxoglutarate + L-cysteinylglycine  (cytoplasm)
   Genes: NIT2
   Note: added after new annotation (PR #142)

10. glutathione peridoxase
   2 glutathione + hydrogen peroxide => glutathione disulfide + 2 H2O  (cytoplasm)
   Genes: URE2 or GPX2 or GRX1 or GRX2 or HYR1 or GPX1
   Note: rxnDirection curated (PR #227)

11. glutathione oxidoreductase
   glutathione disulfide + H+ + NADPH => 2 glutathione + NADP(+)  (cytoplasm)
   Genes: (GRX1 and GLR1) or (GRX3 and GLR1) or (GRX2 and GLR1) or (GRX4 and GLR1)

12. Glutathione-specific gamma-glutamylcyclotransferase (Gamma-GCG) (EC 4.3.2.-)
   glutathione => L-cysteinylglycine + 5-oxo-L-proline  (cytoplasm)
   Genes: GCG1
   Note: added after new annotation (PR #142)

13. Glutathione S-transferase 1 (EC 2.5.1.18) (GST-I)
   glutathione + RX <=> HX + R-S-glutathione  (cytoplasm)
   Genes: GTO3 or ECM4
   Note: added after new annotation (PR #142) | MetaNetX ID curated (PR #220)

14. Deaminated glutathione amidase (dGSH amidase) (EC 3.5.1.-) (Nitrilase homolog 1)
   H2O + N-(4-oxoglutarate)-L-cysteinylglycine <=> 2-oxoglutarate + L-cysteinylglycine  (cytoplasm)
   Genes: NIT2
   Note: added after new annotation (PR #142)

15. S-adenosylmethioninamine:cadaverine 3-aminopropyltransferase
   S-adenosylmethioninamine + cadaverine => 5'-S-methyl-5'-thioadenosine + H+ + aminopropylcadaverine  (cytoplasm)
   Genes: SPE3 or SPE4
   Note: New rxns from databases curation (PR #304)

16. glutathione oxidoreductase
   glutathione disulfide + H+ + NADPH => 2 glutathione + NADP(+)  (cytoplasm)
   Genes: GRX5 and GLR1

17. glutathione peroxidase, mitochondria
   2 glutathione + hydrogen peroxide => glutathione disulfide + 2 H2O  (cytoplasm)
   Genes: GRX5
   Note: rxnDirection curated (PR #227)

18. hydrogen peroxide reductase (thioredoxin)
   H+ + hydrogen peroxide + TRX1 => 2 H2O + TRX1 disulphide  (cytoplasm)
   Genes: PRX1 and TRX3
   Note: MetaNetX ID curated (PR #220) | model.S(606,436) curated (PR #222)

19. thioredoxin reductase (NADPH)
   NADPH + TRX1 disulphide => NADP(+) + TRX1  (cytoplasm)
   Genes: (TRX3 and TRR2) or (TRX3 and GLR1)
   Note: alternative MetaNetX ID MNXR137353 (PR #220) | model.S(606,797) curated (PR #222)

Genes: ECM38, GRX1, GLR1, GRX3, GRX2, GRX4, GRX5, URE2, GPX2, HYR1, GPX1, GSH2, PRX1, TRX3, TRX2, AHP1, TRX1, DOT5, TRR1, TRR2, GCG1, GTT1, GTO3, ECM4, DUG1, NIT2, SPE3, SPE4

Subsystem: Glutathione metabolism